# Metabolic pathways - Thermotoga neapolitana (part 5 of 5)
KEGG pathway tna01100
Organism: Thermotoga neapolitana (Prokaryotes > Bacteria > Thermotogota > Thermotoga)
Derived from the reference map by orthology, which does not show that the pathway is active here.

Further reactions:
  NAD+ <=> Nicotinamide. NAD+ + Histone N6-acetyl-L-lysine + H2O <=> Nicotinamide + Histone-L-lysine + O-Acetyl-ADP-ribose + H+ (R10633, EC 2.3.1.286). Catalysed by NAD-dependent protein deacetylase/lipoamidase: CTN_0181.
  NAD+ <=> Nicotinamide. NAD+ + Protein N6-acetyl-L-lysine + H2O <=> Nicotinamide + Protein lysine + O-Acetyl-ADP-ribose + H+ (R10634, EC 2.3.1.286). Catalysed by NAD-dependent protein deacetylase/lipoamidase: CTN_0181.
  dGDP <=> dGTP. dGTP + Pyruvate <=> dGDP + Phosphoenolpyruvate (R01858, EC 2.7.1.40). Catalysed by pyruvate kinase: CTN_0477.
  dGDP <=> dGMP. ATP + dGMP <=> ADP + dGDP (R02090, EC 2.7.4.8). Catalysed by guanylate kinase: CTN_0876.
  dCDP <=> dCMP. ATP + dCMP <=> ADP + dCDP (R01665, EC 2.7.4.25). Catalysed by CMP/dCMP kinase: CTN_1050.
  1,4-beta-D-Mannan <=> D-Mannose. 1,4-beta-D-Mannan + (n-1) H2O <=> n D-Mannose (R01332, EC 3.2.1.78). Catalysed by mannan endo-1,4-beta-mannosidase: CTN_1345.
  4-Guanidinobutanamide <=> 4-Guanidinobutanoate. 4-Guanidinobutanamide + H2O <=> 4-Guanidinobutanoate + Ammonia (R03180, EC 3.5.1.4). Catalysed by amidase: CTN_0570.
  Indole <=> L-Tryptophan. L-Serine + Indole <=> L-Tryptophan + H2O (R00674, EC 4.2.1.20). Catalysed by tryptophan synthase alpha chain: CTN_0553; tryptophan synthase beta chain: CTN_0551; tryptophan synthase beta chain: CTN_0131.
  D-Gluconic acid <=> 6-Phospho-D-gluconate. ATP + D-Gluconic acid <=> ADP + 6-Phospho-D-gluconate (R01737, EC 2.7.1.12). Catalysed by gluconokinase: CTN_0229.
  O-Phospho-L-serine <=> L-Cysteine. O-Phospho-L-serine + Hydrogen sulfide <=> L-Cysteine + Orthophosphate (R07274, EC 2.5.1.47). Catalysed by cysteine synthase: CTN_1921.
  Thymine <=> Thymidine. Thymidine + Orthophosphate <=> Thymine + 2-Deoxy-D-ribose 1-phosphate (R01570, EC 2.4.2.2). Catalysed by pyrimidine-nucleoside phosphorylase: CTN_0734.
  Thymidine <=> dTMP. ATP + Thymidine <=> ADP + dTMP (R01567, EC 2.7.1.21). Catalysed by thymidine kinase: CTN_0268.
  dTTP <=> dTMP. dTTP + H2O <=> dTMP + Diphosphate (R11323, EC 3.6.1.9, 3.6.1.-). Catalysed by nucleoside triphosphate diphosphatase: CTN_1662; nucleoside triphosphate pyrophosphatase: CTN_1139.
  Thymidine <=> dTMP. dTMP + H2O <=> Thymidine + Orthophosphate (R01569, EC 3.1.3.5). Catalysed by 5'/3'-nucleotidase: CTN_0725; 5'-nucleotidase / UDP-sugar diphosphatase: CTN_0814.
  Biotin <=> Biotinyl-5'-AMP. ATP + Biotin <=> Diphosphate + Biotinyl-5'-AMP (R01074, EC 6.3.4.15). Catalysed by BirA family transcriptional regulator, biotin operon repressor / biotin---[acetyl-CoA-carboxylase] ligase: CTN_0462.
  Biotinyl-5'-AMP <=> Holo-[carboxylase]. Biotinyl-5'-AMP + Apo-[carboxylase] <=> AMP + Holo-[carboxylase] (R05145, EC 6.3.4.15). Catalysed by BirA family transcriptional regulator, biotin operon repressor / biotin---[acetyl-CoA-carboxylase] ligase: CTN_0462.
  (S)-Ureidoglycolate <=> Urea. (S)-Ureidoglycolate <=> Glyoxylate + Urea (R00776, EC 4.3.2.3). Catalysed by ureidoglycolate lyase: CTN_0359.
  Starch <=> Dextrin. Starch <=> Dextrin + Maltose (R02112, EC 3.2.1.1, 3.2.1.133). Catalysed by alpha-amylase: CTN_0294, CTN_0737, CTN_0766; cyclomaltodextrinase / maltogenic alpha-amylase / neopullulanase: CTN_0762.
  Cyclomaltodextrin <=> Maltodextrin. Cyclomaltodextrin + H2O <=> Maltodextrin (R03122, EC 3.2.1.54). Catalysed by cyclomaltodextrinase / maltogenic alpha-amylase / neopullulanase: CTN_0762.
  Maltodextrin <=> Maltose. Maltodextrin + H2O <=> Maltose (R11262, EC 3.2.1.1, 3.2.1.133). Catalysed by alpha-amylase: CTN_0294, CTN_0737, CTN_0766; cyclomaltodextrinase / maltogenic alpha-amylase / neopullulanase: CTN_0762.
  S-Adenosyl-L-homocysteine <=> S-Inosyl-L-homocysteine. S-Adenosyl-L-homocysteine + H2O <=> S-Inosyl-L-homocysteine + Ammonia (R00193, EC 3.5.4.28). Catalysed by 5-methylthioadenosine/S-adenosylhomocysteine deaminase: CTN_1640.
  Tetrahydrobiopterin <=> 7,8-Dihydrobiopterin. Tetrahydrobiopterin + NADP+ <=> 7,8-Dihydrobiopterin + NADPH + H+ (R11765, EC 1.5.1.3). Catalysed by dihydrofolate reductase: CTN_0817.
  Naringenin <=> Naringenin 7-O-beta-D-glucoside. Naringenin 7-O-beta-D-glucoside + H2O <=> Naringenin + beta-D-Glucose (R13081, EC 3.2.1.21). Catalysed by beta-glucosidase: CTN_0670; beta-glucosidase: CTN_0782.
  (2S)-3-Sulfolactaldehyde <=> (S)-3-Sulfolactate. (2S)-3-Sulfolactaldehyde + NAD+ + H2O <=> (S)-3-Sulfolactate + NADH + H+ (R11677, EC 1.2.1.97). Catalysed by 3-sulfolactaldehyde dehydrogenase: CTN_1548.
  (2R)-3-Sulfolactate <=> Pyruvate. (2R)-3-Sulfolactate <=> Pyruvate + HSO3- (R07633, EC 4.4.1.24). Catalysed by (2R)-sulfolactate sulfo-lyase subunit alpha: CTN_1545; (2R)-sulfolactate sulfo-lyase subunit beta: CTN_1546.
  (S)-4-Hydroxymandelonitrile <=> Dhurrin. Dhurrin + H2O <=> (S)-4-Hydroxymandelonitrile + beta-D-Glucose (R10035, EC 3.2.1.21). Catalysed by beta-glucosidase: CTN_0670; beta-glucosidase: CTN_0782.
  L-Ribulose 5-phosphate <=> L-Ribulose. ATP + L-Ribulose <=> ADP + L-Ribulose 5-phosphate (R02439, EC 2.7.1.16). Catalysed by ribulokinase: CTN_0400.
  Propanoate <=> Propanoyl phosphate. ATP + Propanoate <=> ADP + Propanoyl phosphate (R01353, EC 2.7.2.1). Catalysed by acetate kinase: CTN_0411.
  D-Tagatose 6-phosphate <=> D-Tagatose 1,6-bisphosphate. D-Tagatose 6-phosphate + ATP <=> D-Tagatose 1,6-bisphosphate + ADP (R03236, EC 2.7.1.11). Catalysed by 6-phosphofructokinase 1: CTN_0476; ATP-dependent phosphofructokinase / diphosphate-dependent phosphofructokinase: CTN_0395.
  D-Tagatose 6-phosphate <=> D-Tagatose 1,6-bisphosphate. CTP + D-Tagatose 6-phosphate <=> CDP + D-Tagatose 1,6-bisphosphate (R03237, EC 2.7.1.11). Catalysed by 6-phosphofructokinase 1: CTN_0476.
  D-Tagatose 6-phosphate <=> D-Tagatose 1,6-bisphosphate. UTP + D-Tagatose 6-phosphate <=> UDP + D-Tagatose 1,6-bisphosphate (R03238, EC 2.7.1.11). Catalysed by 6-phosphofructokinase 1: CTN_0476.
  D-Tagatose 6-phosphate <=> D-Tagatose 1,6-bisphosphate. ITP + D-Tagatose 6-phosphate <=> IDP + D-Tagatose 1,6-bisphosphate (R03239, EC 2.7.1.11). Catalysed by 6-phosphofructokinase 1: CTN_0476.
  myo-Inositol 4-phosphate <=> myo-Inositol. myo-Inositol 4-phosphate + H2O <=> myo-Inositol + Orthophosphate (R01186, EC 3.1.3.25). Catalysed by myo-inositol-1(or 4)-monophosphatase: CTN_1078.
  1D-myo-Inositol 3-phosphate <=> CDP-1L-myo-inositol. CTP + 1D-myo-Inositol 3-phosphate <=> Diphosphate + CDP-1L-myo-inositol (R09669, EC 2.7.7.74). Catalysed by 1L-myo-inositol 1-phosphate cytidylyltransferase: CTN_1074.
  CDP-1L-myo-inositol <=> Bis(1L-myo-inositol)-3,1'-phosphate 1-phosphate. CDP-1L-myo-inositol + 1D-myo-Inositol 3-phosphate <=> CMP + Bis(1L-myo-inositol)-3,1'-phosphate 1-phosphate (R09670, EC 2.7.8.34). Catalysed by CDP-L-myo-inositol myo-inositolphosphotransferase: CTN_1075.
  Glycerone <=> Glycerol. Glycerol + NAD+ <=> Glycerone + NADH + H+ (R01034, EC 1.1.1.6). Catalysed by glycerol dehydrogenase: CTN_0247.
  3,4-Dihydroxymandelaldehyde <=> 3,4-Dihydroxyphenylethyleneglycol. 3,4-Dihydroxyphenylethyleneglycol + NAD+ <=> 3,4-Dihydroxymandelaldehyde + NADH + H+ (R04880, EC 1.1.1.1). Catalysed by alcohol dehydrogenase: CTN_0580.
  3'-Phosphoadenylyl sulfate <=> Adenylyl sulfate. 3'-Phosphoadenylyl sulfate + H2O <=> Adenylyl sulfate + Orthophosphate (R00508, EC 3.1.3.7). Catalysed by bifunctional oligoribonuclease and PAP phosphatase NrnA: CTN_0864.
  D-Galactose <=> D-Tagatose (R13545, EC 5.3.1.4). Catalysed by L-arabinose isomerase: CTN_0409.
  Arabinan <=> L-Arabinose. Arabinan + H2O <=> Arabinan + L-Arabinose (R01762, EC 3.2.1.55). Catalysed by alpha-L-arabinofuranosidase: CTN_0403.
  Lactose <=> alpha-D-Glucose + D-Galactose. Lactose + H2O <=> alpha-D-Glucose + D-Galactose (R01678, EC 3.2.1.23). Catalysed by beta-galactosidase: CTN_1381, CTN_1382.
  Raffinose <=> Sucrose. Raffinose + H2O <=> D-Galactose + Sucrose (R01103, EC 3.2.1.22). Catalysed by alpha-galactosidase: CTN_1383.
  Raffinose <=> Melibiose. Raffinose + H2O <=> Melibiose + D-Fructose (R02410, EC 3.2.1.26). Catalysed by beta-fructofuranosidase: CTN_1079.
  Melibiose <=> D-Glucose. Melibiose + H2O <=> D-Galactose + D-Glucose (R01101, EC 3.2.1.22). Catalysed by alpha-galactosidase: CTN_1383.
  Stachyose <=> D-Gal alpha 1->6D-Gal alpha 1->6D-Glucose. Stachyose + H2O <=> D-Gal alpha 1->6D-Gal alpha 1->6D-Glucose + D-Fructose (R03635, EC 3.2.1.26). Catalysed by beta-fructofuranosidase: CTN_1079.
  D-Gal alpha 1->6D-Gal alpha 1->6D-Glucose <=> D-Galactose. D-Gal alpha 1->6D-Gal alpha 1->6D-Glucose + H2O <=> D-Galactose + Melibiose (R05549, EC 3.2.1.22). Catalysed by alpha-galactosidase: CTN_1383.
  Raffinose <=> Stachyose. Stachyose + H2O <=> Raffinose + D-Galactose (R03634, EC 3.2.1.22). Catalysed by alpha-galactosidase: CTN_1383.
  sn-Glycerol 3-phosphate <=> Glycerone phosphate. sn-Glycerol 3-phosphate + NAD+ <=> Glycerone phosphate + NADH + H+ (R00842, EC 1.1.1.94). Catalysed by glycerol-3-phosphate dehydrogenase (NAD(P)+): CTN_0318.
  sn-Glycerol 3-phosphate <=> Glycerone phosphate. sn-Glycerol 3-phosphate + NADP+ <=> Glycerone phosphate + NADPH + H+ (R00844, EC 1.1.1.94). Catalysed by glycerol-3-phosphate dehydrogenase (NAD(P)+): CTN_0318.
  sn-Glycerol 3-phosphate <=> Glycerol. ATP + Glycerol <=> ADP + sn-Glycerol 3-phosphate (R00847, EC 2.7.1.30). Catalysed by glycerol kinase: CTN_1064, CTN_1624.
  sn-Glycerol 3-phosphate <=> Glycerone phosphate. sn-Glycerol 3-phosphate + FAD <=> Glycerone phosphate + FADH2 (R00848, EC 1.1.5.3). Catalysed by glycerol-3-phosphate dehydrogenase: CTN_1062.
  sn-Glycerol 3-phosphate <=> 1-Acyl-sn-glycerol 3-phosphate. Acyl phosphate + sn-Glycerol 3-phosphate <=> 1-Acyl-sn-glycerol 3-phosphate + Orthophosphate (R12241, EC 2.3.1.275). Catalysed by acyl phosphate:glycerol-3-phosphate acyltransferase: CTN_0690, CTN_1046.
  Diglucosyldiacylglycerol <=> Glycerophosphoglycoglycerolipid. Phosphatidylglycerol + Diglucosyldiacylglycerol <=> 1,2-Diacyl-sn-glycerol + Glycerophosphoglycoglycerolipid (R05081, EC 2.7.8.20). Catalysed by lipoteichoic acid synthase: CTN_0891.
  alpha-Kojibiosyldiacylglycerol <=> Glycerophosphoglycoglycerolipid. Phosphatidylglycerol + alpha-Kojibiosyldiacylglycerol <=> 1,2-Diacyl-sn-glycerol + Glycerophosphoglycoglycerolipid (R10849, EC 2.7.8.20). Catalysed by lipoteichoic acid synthase: CTN_0891.
  [Glycine cleavage system H]-N6-octanoyl-L-lysine <=> Dihydrolipoylprotein (R12691). Catalysed by lipoyl synthase: CTN_0813; lipoyl synthase: CTN_0443.
  N-Acetyl-D-glucosamine 6-phosphate <=> D-Glucosamine 6-phosphate. N-Acetyl-D-glucosamine 6-phosphate + H2O <=> D-Glucosamine 6-phosphate + Acetate (R02059, EC 3.5.1.25). Catalysed by N-acetylglucosamine-6-phosphate deacetylase: CTN_1763.
  1-Aminocyclopropane-1-carboxylate <=> 2-Oxobutanoate. 1-Aminocyclopropane-1-carboxylate + H2O <=> 2-Oxobutanoate + Ammonia (R00997, EC 3.5.99.7). Catalysed by 1-aminocyclopropane-1-carboxylate deaminase: CTN_0461.
  Lactosylceramide <=> Globotriaosylceramide. H2O + Globotriaosylceramide <=> D-Galactose + Lactosylceramide (R05961, EC 3.2.1.22). Catalysed by alpha-galactosidase: CTN_1383.
  CDP-diacylglycerol <=> Phosphatidylglycerophosphate. CDP-diacylglycerol + sn-Glycerol 3-phosphate <=> CMP + Phosphatidylglycerophosphate (R01801, EC 2.7.8.5). Catalysed by CDP-diacylglycerol---glycerol-3-phosphate 3-phosphatidyltransferase: CTN_0796.
  Phosphatidylglycerophosphate <=> Phosphatidylglycerol. Phosphatidylglycerophosphate + H2O <=> Phosphatidylglycerol + Orthophosphate (R02029, EC 3.1.3.27). Catalysed by phosphatidylglycerophosphatase: CTN_0516.
  D-Glucose 6-phosphate <=> D-Glucose. ATP + D-Glucose <=> ADP + D-Glucose 6-phosphate (R00299, EC 2.7.1.2). Catalysed by glucokinase: CTN_1024.
  D-Glucose 6-phosphate <=> D-Fructose 6-phosphate (R00771, EC 5.3.1.9). Catalysed by glucose-6-phosphate isomerase: CTN_1206; glucose-6-phosphate isomerase, archaeal: CTN_0373.
  D-Glucose 6-phosphate <=> 1D-myo-Inositol 3-phosphate (R07324, EC 5.5.1.4). Catalysed by myo-inositol-1-phosphate synthase: CTN_1073.
  Lactosylceramide <=> Glucosylceramide. Lactosylceramide + H2O <=> Glucosylceramide + D-Galactose (R03355, EC 3.2.1.23). Catalysed by beta-galactosidase: CTN_1381, CTN_1382.
  L-Fucose <=> L-Fuculose (R03163, EC 5.3.1.25, 5.3.1.3). Catalysed by L-fucose/D-arabinose isomerase: CTN_0381.
  ITP <=> IMP. ITP + H2O <=> IMP + Diphosphate (R00720, EC 3.6.1.66). Catalysed by XTP/dITP diphosphohydrolase: CTN_0528; nucleoside triphosphate diphosphatase: CTN_1662.
  Ethanol <=> Acetaldehyde. Ethanol + NAD+ <=> Acetaldehyde + NADH + H+ (R00754, EC 1.1.1.1). Catalysed by alcohol dehydrogenase: CTN_0580.
  D-Sorbitol <=> D-Fructose. D-Sorbitol + NAD+ <=> D-Fructose + NADH + H+ (R00875, EC 1.1.1.14). Catalysed by L-iditol 2-dehydrogenase: CTN_0369.
  D-Ribose <=> D-Ribose 5-phosphate. ATP + D-Ribose <=> ADP + D-Ribose 5-phosphate (R01051, EC 2.7.1.15). Catalysed by ribokinase: CTN_1616.
  ADP-ribose <=> D-Ribose 5-phosphate. ADP-ribose + H2O <=> AMP + D-Ribose 5-phosphate (R01054, EC 3.6.1.13, 3.6.1.-). Catalysed by ADP-ribose diphosphatase: CTN_1395.
  Butanoylphosphate <=> Butanoyl-CoA. Butanoyl-CoA + Orthophosphate <=> CoA + Butanoylphosphate (R01174, EC 2.3.1.19). Catalysed by phosphate butyryltransferase: CTN_0945.
  O-Acetyl-L-homoserine <=> L-Homocysteine. O-Acetyl-L-homoserine + Hydrogen sulfide <=> L-Homocysteine + Acetate (R01287, EC 2.5.1.49). Catalysed by O-acetylhomoserine (thiol)-lyase: CTN_1694.
  D-Xylose <=> D-Xylulose (R01432, EC 5.3.1.5). Catalysed by xylose isomerase: CTN_0720.
  Cob(I)alamin <=> Cobamide coenzyme. ATP + Cob(I)alamin <=> Triphosphate + Cobamide coenzyme (R01492, EC 2.5.1.17). Catalysed by cob(I)alamin adenosyltransferase: CTN_1028.
  Deoxycytidine <=> dCMP. dCMP + H2O <=> Deoxycytidine + Orthophosphate (R01664, EC 3.1.3.5). Catalysed by 5'/3'-nucleotidase: CTN_0725; 5'-nucleotidase / UDP-sugar diphosphatase: CTN_0814.
  Butanoylphosphate <=> Butanoic acid. ATP + Butanoic acid <=> ADP + Butanoylphosphate (R01688, EC 2.7.2.7). Catalysed by butyrate kinase: CTN_0944, CTN_0946.
  (R)-S-Lactoylglutathione <=> (R)-Lactate. (R)-S-Lactoylglutathione + H2O <=> Glutathione + (R)-Lactate (R01736, EC 3.1.2.6). Catalysed by hydroxyacylglutathione hydrolase: CTN_0555, CTN_1286.
  O-Acetyl-L-homoserine <=> L-Homoserine. Acetyl-CoA + L-Homoserine <=> CoA + O-Acetyl-L-homoserine (R01776, EC 2.3.1.31). Catalysed by homoserine O-succinyltransferase/O-acetyltransferase: CTN_1695.
  O-Acetyl-L-homoserine <=> L-Homocysteine. O-Acetyl-L-homoserine + Thiosulfate + Thioredoxin + H+ <=> L-Homocysteine + Sulfite + Thioredoxin disulfide + Acetate (R02026). Catalysed by O-acetylhomoserine (thiol)-lyase: CTN_1694.
  (S)-Lactaldehyde <=> Methylglyoxal. (S)-Lactaldehyde + NAD+ <=> Methylglyoxal + NADH + H+ (R10715, EC 1.1.1.6). Catalysed by glycerol dehydrogenase: CTN_0247.
  Nicotinamide-beta-riboside <=> Nicotinamide. Nicotinamide-beta-riboside + Orthophosphate <=> Nicotinamide + alpha-D-Ribose 1-phosphate (R02294, EC 2.4.2.1). Catalysed by purine-nucleoside phosphorylase: CTN_0862, CTN_0935.
  Nicotinamide-beta-riboside <=> Nicotinamide D-ribonucleotide. Nicotinamide D-ribonucleotide + H2O <=> Nicotinamide-beta-riboside + Orthophosphate (R02323, EC 3.1.3.5). Catalysed by 5'/3'-nucleotidase: CTN_0725; 5'-nucleotidase / UDP-sugar diphosphatase: CTN_0814.
  Nicotinamide D-ribonucleotide <=> NAD+. NAD+ + H2O <=> AMP + Nicotinamide D-ribonucleotide (R00103, EC 3.6.1.9). Catalysed by nucleoside triphosphate diphosphatase: CTN_1662.
  Nicotinamide D-ribonucleotide <=> NAD+. ATP + Nicotinamide D-ribonucleotide <=> Diphosphate + NAD+ (R00137, EC 2.7.7.18). Catalysed by nicotinate-nucleotide adenylyltransferase: CTN_0594.
  L-Rhamnose <=> L-Rhamnulose (R02437, EC 5.3.1.14). Catalysed by L-rhamnose isomerase / sugar isomerase: CTN_1498.
  L-Rhamnulose <=> L-Rhamnulose 1-phosphate. ATP + L-Rhamnulose <=> ADP + L-Rhamnulose 1-phosphate (R03014, EC 2.7.1.5). Catalysed by rhamnulokinase: CTN_1496.
  L-Rhamnulose 1-phosphate <=> Glycerone phosphate. L-Rhamnulose 1-phosphate <=> Glycerone phosphate + (S)-Lactaldehyde (R02263, EC 4.1.2.19). Catalysed by rhamnulose-1-phosphate aldolase: CTN_1497.
  Deoxycytidine <=> Deoxyuridine. Deoxycytidine + H2O <=> Deoxyuridine + Ammonia (R02485, EC 3.5.4.5). Catalysed by cytidine deaminase: CTN_1729.
  Deoxyuridine <=> dUMP. ATP + Deoxyuridine <=> ADP + dUMP (R02099, EC 2.7.1.21). Catalysed by thymidine kinase: CTN_0268.
  Deoxyuridine <=> dUMP. dUMP + H2O <=> Deoxyuridine + Orthophosphate (R02102, EC 3.1.3.5). Catalysed by 5'/3'-nucleotidase: CTN_0725; 5'-nucleotidase / UDP-sugar diphosphatase: CTN_0814.
  Deoxyuridine <=> Uracil. Deoxyuridine + Orthophosphate <=> Uracil + 2-Deoxy-D-ribose 1-phosphate (R02484, EC 2.4.2.2, 2.4.2.1). Catalysed by pyrimidine-nucleoside phosphorylase: CTN_0734; purine-nucleoside phosphorylase: CTN_0862, CTN_0935.
  beta-D-Fructose 6-phosphate <=> alpha-D-Glucose 6-phosphate. alpha-D-Glucose 6-phosphate <=> beta-D-Fructose 6-phosphate (R02740, EC 5.3.1.9). Catalysed by glucose-6-phosphate isomerase: CTN_1206; glucose-6-phosphate isomerase, archaeal: CTN_0373.
  2-Deoxy-D-ribose 1-phosphate <=> 2-Deoxy-D-ribose 5-phosphate (R02749, EC 5.4.2.7). Catalysed by phosphopentomutase: CTN_0520.
  2-Deoxy-D-ribose 5-phosphate <=> D-Glyceraldehyde 3-phosphate. 2-Deoxy-D-ribose 5-phosphate <=> D-Glyceraldehyde 3-phosphate + Acetaldehyde (R01066, EC 4.1.2.4). Catalysed by deoxyribose-phosphate aldolase: CTN_1142.
  2-Deoxy-D-ribose 5-phosphate <=> Deoxyribose. 2-Deoxy-D-ribose 5-phosphate + ADP <=> Deoxyribose + ATP (R02750, EC 2.7.1.15). Catalysed by ribokinase: CTN_1616.
  3-Oxoacyl-[acyl-carrier protein] <=> (3R)-3-Hydroxyacyl-[acyl-carrier protein]. (3R)-3-Hydroxyacyl-[acyl-carrier protein] + NADP+ <=> 3-Oxoacyl-[acyl-carrier protein] + NADPH + H+ (R02767, EC 1.1.1.100). Catalysed by 3-oxoacyl-[acyl-carrier protein] reductase: CTN_0912, CTN_1406.
  (3R)-3-Hydroxyacyl-[acyl-carrier protein] <=> trans-2,3-Dehydroacyl-[acyl-carrier protein]. (3R)-3-Hydroxyacyl-[acyl-carrier protein] <=> trans-2,3-Dehydroacyl-[acyl-carrier protein] + H2O (R10208, EC 4.2.1.59). Catalysed by 3-hydroxyacyl-[acyl-carrier-protein] dehydratase: CTN_1777.
  UDP-N-acetylmuramoyl-L-alanine <=> UDP-N-acetylmuramoyl-L-alanyl-D-glutamate. ATP + UDP-N-acetylmuramoyl-L-alanine + D-Glutamate <=> ADP + Orthophosphate + UDP-N-acetylmuramoyl-L-alanyl-D-glutamate (R02783, EC 6.3.2.9). Catalysed by UDP-N-acetylmuramoylalanine--D-glutamate ligase: CTN_0452.
  UDP-N-acetylmuramoyl-L-alanyl-gamma-D-glutamyl-L-lysine <=> UDPMurNAc(oyl-L-Ala-D-gamma-Glu-L-Lys-D-Ala-D-Ala). ATP + UDP-N-acetylmuramoyl-L-alanyl-gamma-D-glutamyl-L-lysine + D-Alanyl-D-alanine <=> ADP + Orthophosphate + UDPMurNAc(oyl-L-Ala-D-gamma-Glu-L-Lys-D-Ala-D-Ala) (R04573, EC 6.3.2.10). Catalysed by UDP-N-acetylmuramoyl-tripeptide--D-alanyl-D-alanine ligase: CTN_0450.
  UDPMurNAc(oyl-L-Ala-D-gamma-Glu-L-Lys-D-Ala-D-Ala) <=> MurAc(oyl-L-Ala-D-gamma-Glu-L-Lys-D-Ala-D-Ala)-diphospho-undecaprenol. UDPMurNAc(oyl-L-Ala-D-gamma-Glu-L-Lys-D-Ala-D-Ala) + di-trans,poly-cis-Undecaprenyl phosphate <=> UMP + MurAc(oyl-L-Ala-D-gamma-Glu-L-Lys-D-Ala-D-Ala)-diphospho-undecaprenol (R05629, EC 2.7.8.13). Catalysed by phospho-N-acetylmuramoyl-pentapeptide-transferase: CTN_0451.
  MurAc(oyl-L-Ala-D-gamma-Glu-L-Lys-D-Ala-D-Ala)-diphospho-undecaprenol <=> Undecaprenyl-diphospho-N-acetylmuramoyl-(N-acetylglucosamine)-L-alanyl-gamma-D-glutamyl-L-lysyl-D-alanyl-D-alanine. MurAc(oyl-L-Ala-D-gamma-Glu-L-Lys-D-Ala-D-Ala)-diphospho-undecaprenol + UDP-N-acetyl-alpha-D-glucosamine <=> Undecaprenyl-diphospho-N-acetylmuramoyl-(N-acetylglucosamine)-L-alanyl-gamma-D-glutamyl-L-lysyl-D-alanyl-D-alanine + UDP (R05662, EC 2.4.1.227). Catalysed by UDP-N-acetylglucosamine--N-acetylmuramyl-(pentapeptide) pyrophosphoryl-undecaprenol N-acetylglucosamine transferase: CTN_0454.
  XTP <=> Xanthosine 5'-phosphate. XTP + H2O <=> Xanthosine 5'-phosphate + Diphosphate (R02720, EC 3.6.1.66). Catalysed by XTP/dITP diphosphohydrolase: CTN_0528.
  Pantetheine <=> Pantetheine 4'-phosphate. ATP + Pantetheine <=> ADP + Pantetheine 4'-phosphate (R02971, EC 2.7.1.33). Catalysed by type III pantothenate kinase: CTN_1693.
  3-Mercaptolactate <=> Mercaptopyruvate. 3-Mercaptolactate + NAD+ <=> Mercaptopyruvate + NADH + H+ (R03104, EC 1.1.1.27). Catalysed by L-lactate dehydrogenase: CTN_0802.
  UDP-N-acetylmuramoyl-L-alanine <=> UDP-N-acetylmuramate. ATP + UDP-N-acetylmuramate + L-Alanine <=> ADP + Orthophosphate + UDP-N-acetylmuramoyl-L-alanine (R03193, EC 6.3.2.8). Catalysed by UDP-N-acetylmuramate--alanine ligase: CTN_0455.
  3'-AMP <=> Adenosine. 3'-AMP + H2O <=> Adenosine + Orthophosphate (R01562, EC 3.1.3.6). Catalysed by 5'/3'-nucleotidase: CTN_0725.
  3'-UMP <=> Uridine. 3'-UMP + H2O <=> Uridine + Orthophosphate (R01877, EC 3.1.3.6). Catalysed by 5'/3'-nucleotidase: CTN_0725.
  Carbamate <=> Carbamoyl phosphate. ATP + Carbamate <=> ADP + Carbamoyl phosphate (R01395, EC 6.3.5.5). Catalysed by carbamoyl-phosphate synthase large subunit: CTN_0111, CTN_1820; carbamoyl-phosphate synthase small subunit: CTN_0110.
  D-Allose 6-phosphate <=> D-Allulose 6-phosphate (R09030, EC 5.3.1.6). Catalysed by ribose 5-phosphate isomerase B: CTN_1489.
  L-Selenocysteine <=> L-Alanine + Hydrogen selenide. L-Selenocysteine + Reduced acceptor <=> Hydrogen selenide + L-Alanine + Acceptor (R03599, EC 4.4.1.16). Catalysed by cysteine desulfurase / selenocysteine lyase: CTN_1220.
  Glutaminyl-tRNA <=> L-Glutamyl-tRNA(Gln). Glutaminyl-tRNA + L-Glutamate + Orthophosphate + ADP <=> L-Glutamyl-tRNA(Gln) + L-Glutamine + ATP + H2O (R03905, EC 6.3.5.7). Catalysed by aspartyl-tRNA(Asn)/glutamyl-tRNA(Gln) amidotransferase subunit A: CTN_1300; aspartyl-tRNA(Asn)/glutamyl-tRNA(Gln) amidotransferase subunit B: CTN_1299; aspartyl-tRNA(Asn)/glutamyl-tRNA(Gln) amidotransferase subunit C: CTN_0434.
  L-Glutamyl-tRNA(Gln) <=> L-Glutamate. ATP + L-Glutamate + tRNA(Gln) <=> AMP + Diphosphate + L-Glutamyl-tRNA(Gln) (R03651, EC 6.1.1.24). Catalysed by nondiscriminating glutamyl-tRNA synthetase: CTN_1240.
  3'-CMP <=> Cytidine. 3'-CMP + H2O <=> Cytidine + Orthophosphate (R02370, EC 3.1.3.6). Catalysed by 5'/3'-nucleotidase: CTN_0725.
  alpha-D-Galactosyl-(1->4)-beta-D-galactosyl-(1->4)-beta-D-glucosyl-(1<->1)-ceramide <=> Lactosylceramide. alpha-D-Galactosyl-(1->4)-beta-D-galactosyl-(1->4)-beta-D-glucosyl-(1<->1)-ceramide + H2O <=> D-Galactose + Lactosylceramide (R03618, EC 3.2.1.22). Catalysed by alpha-galactosidase: CTN_1383.
  Selenohomocysteine <=> L-Selenomethionine. Selenohomocysteine + 5-Methyltetrahydropteroyltri-L-glutamate <=> L-Selenomethionine + Tetrahydropteroyltri-L-glutamate (R09365, EC 2.1.1.13, 2.1.1.14). Catalysed by 5-methyltetrahydrofolate--homocysteine methyltransferase: CTN_0418; 5-methyltetrahydropteroyltriglutamate--homocysteine methyltransferase: CTN_1290.
  L-Selenomethionine <=> Selenomethionyl-tRNA(Met). ATP + L-Selenomethionine + tRNA(Met) <=> AMP + Diphosphate + Selenomethionyl-tRNA(Met) (R04773, EC 6.1.1.10). Catalysed by methionyl-tRNA synthetase: CTN_1484.
  D-Urobilinogen <=> Bilirubin beta-diglucuronide. Bilirubin beta-diglucuronide + 2 H2O + 3 Reduced acceptor <=> D-Urobilinogen + 2 D-Glucuronate + 3 Acceptor (R04979, EC 3.2.1.31). Catalysed by beta-glucuronidase: CTN_1505.
  Guanosine 3'-phosphate <=> Guanosine. Guanosine 3'-phosphate + H2O <=> Guanosine + Orthophosphate (R02148, EC 3.1.3.6). Catalysed by 5'/3'-nucleotidase: CTN_0725.
  trans-3-Chloroallyl aldehyde <=> trans-3-Chloro-2-propene-1-ol. trans-3-Chloro-2-propene-1-ol + NAD+ <=> trans-3-Chloroallyl aldehyde + NADH + H+ (R05233, EC 1.1.1.1). Catalysed by alcohol dehydrogenase: CTN_0580.
  cis-3-Chloroallyl aldehyde <=> cis-3-Chloro-2-propene-1-ol. cis-3-Chloro-2-propene-1-ol + NAD+ <=> cis-3-Chloroallyl aldehyde + NADH + H+ (R05234, EC 1.1.1.1). Catalysed by alcohol dehydrogenase: CTN_0580.
  Chloroacetic acid <=> Glycolate. Chloroacetic acid + H2O <=> Glycolate + Hydrochloric acid (R05287, EC 3.8.1.2). Catalysed by 2-haloacid dehalogenase: CTN_1399.
  L-Allothreonine <=> Glycine. L-Allothreonine <=> Glycine + Acetaldehyde (R06171, EC 4.1.2.48). Catalysed by threonine aldolase: CTN_0942.
  1D-chiro-Inositol <=> 1-Keto-D-chiro-inositol. 1D-chiro-Inositol + NAD+ <=> 1-Keto-D-chiro-inositol + NADH + H+ (R09951, EC 1.1.1.369). Catalysed by myo-inositol 2-dehydrogenase / D-chiro-inositol 1-dehydrogenase: CTN_0255.
  Linamarin <=> Acetone cyanohydrin. Linamarin + H2O <=> Acetone cyanohydrin + beta-D-Glucose (R10040, EC 3.2.1.21). Catalysed by beta-glucosidase: CTN_0670; beta-glucosidase: CTN_0782.
  Propane-1,2-diol <=> Hydroxyacetone. Propane-1,2-diol + NAD+ <=> Hydroxyacetone + NADH + H+ (R10717, EC 1.1.1.6). Catalysed by glycerol dehydrogenase: CTN_0247.
  (S)-2-Aminobutanoate <=> 2-Oxobutanoate. (S)-2-Aminobutanoate + 2-Oxoglutarate <=> 2-Oxobutanoate + L-Glutamate (R10991, EC 2.6.1.42). Catalysed by branched-chain amino acid aminotransferase: CTN_1745.
  Acyl-[acyl-carrier protein] <=> Acyl phosphate. Acyl-[acyl-carrier protein] + Orthophosphate <=> Acyl phosphate + Acyl-carrier protein (R12240, EC 2.3.1.274). Catalysed by phosphate acyltransferase: CTN_0539.
  Daidzin <=> Daidzein. Daidzin + H2O <=> Daidzein + beta-D-Glucose (R13051, EC 3.2.1.21). Catalysed by beta-glucosidase: CTN_0670; beta-glucosidase: CTN_0782.
  Acyl-[acyl-carrier protein] + Malonyl-[acyl-carrier protein] <=> 3-Oxoacyl-[acyl-carrier protein] + CO2 + Acyl-carrier protein (R02768, EC 2.3.1.179). Catalysed by 3-oxoacyl-[acyl-carrier-protein] synthase II: CTN_1776.

Other genes on the map:
  CTN_0842: ATP synthase A chain [K02108]
  CTN_0844: ATP synthase B chain [K02109]
  CTN_0843: ATP synthase C chain [K02110]
  CTN_0846: ATP synthase subunit alpha [K02111; EC 7.1.2.2, 7.2.2.1]
  CTN_0848: ATP synthase subunit beta [K02112; EC 7.1.2.2, 7.2.2.1]
  CTN_0845: F-ATPase delta-subunit [K02113]
  CTN_0849: F-ATPase epsilon-subunit [K02114]
  CTN_0847: ATP synthase gamma chain [K02115]
  CTN_0920: V-ATPase A-subunit [K02117; EC 7.1.2.2, 7.2.2.1]
  CTN_0921: V-ATPase B-subunit [K02118]
  CTN_0915: H+transporting two-sector ATPase C (AC39) subunit [K02119]
  CTN_0922: V-ATPase D-subunit [K02120]
  CTN_0919: V-ATPase E-subunit [K02121]
  CTN_0918: V-ATPase G-subunit [K02122]
  CTN_0916: Putative A-ATPase I-subunit [K02123]
  CTN_0917: V-ATPase F-subunit [K02124]
  CTN_1705: Penicillin-binding protein 2 [K03587; EC 3.4.16.4]
  CTN_1690: Penicillin-binding protein, class 1A [K05366; EC 2.4.99.28, 3.4.16.4]
  CTN_0072: Penicillin-binding protein 2 [K05515; EC 3.4.16.4]
  CTN_1550: Alpha-glucosidase [K15922; EC 3.2.1.199]

Modules complete in this genome:
  Valine/isoleucine biosynthesis, pyruvate => valine / 2-oxobutanoate => isoleucine (M00019)
  Cysteine biosynthesis, serine => cysteine (M00021)
  Tryptophan biosynthesis, chorismate => tryptophan (M00023)
  Tetrahydrofolate biosynthesis, GTP => THF (M00126)
  Histidine biosynthesis, PRPP => histidine (M00026)
  Ornithine biosynthesis, glutamate => ornithine (M00028)
  De novo purine biosynthesis, PRPP + glutamine => IMP (M00048)
  De novo pyrimidine biosynthesis, glutamine (+ PRPP) => UMP (M00051)
  C1-unit interconversion, prokaryotes (M00140)
  Glycolysis, core module involving three-carbon compounds (M00002)
  Pentose phosphate pathway (Pentose phosphate cycle) (M00004)
  PRPP biosynthesis, ribose-5P => PRPP (M00005)
  Pentose phosphate pathway, oxidative phase, glucose-6P => ribulose-5P (M00006)
  Glycolysis (Embden-Meyerhof pathway), glucose => pyruvate (M00001)
  NAD biosynthesis, aspartate => quinolinate => NAD (M00115)
  Pentose phosphate pathway, non-oxidative phase, fructose-6P => ribose-5P (M00007)
  Proline biosynthesis, glutamate => proline (M00015)
  Threonine biosynthesis, aspartate => homoserine => threonine (M00018)
  Coenzyme A biosynthesis, pantothenate => CoA (M00120)
  Glycine cleavage system (M00621)
  Galactose degradation, Leloir pathway, galactose => alpha-D-glucose-1P (M00632)
  UDP-Gal biosynthesis, Gal => UDP-Gal (M00554)
  Isoleucine biosynthesis, threonine => 2-oxobutanoate => isoleucine (M00570)
  F-type ATPase, prokaryotes and chloroplasts (M00157)
  Phosphate acetyltransferase-acetate kinase pathway, acetyl-CoA => acetate (M00579)
  Leucine biosynthesis, 2-oxoisovalerate => 2-oxoisocaproate (M00432)
  Fatty acid biosynthesis, elongation (M00083)
  Pyruvate oxidation, pyruvate => acetyl-CoA (M00307)
  Arginine biosynthesis, ornithine => arginine (M00844)
  dTDP-L-Rha biosynthesis, Glc-1P => dTDP-L-Rha (M00793)
  Glycogen biosynthesis, glucose-1P => glycogen/starch (M00854)
  UDP-GlcNAc biosynthesis, prokaryotes, Fru-6P => UDP-GlcNAc (M00909)
  Pyridoxal phosphate biosynthesis, R5P + glyceraldehyde-3P + glutamine => pyridoxal-P (M00916)
  UDP-MurNAc biosynthesis, Fru-6P => UDP-MurNAc (M00995)
  GDP-Man biosynthesis, Fru-6P => GDP-Man (M01000)

Related pathways:
  Glycolysis / Gluconeogenesis; Citrate cycle (TCA cycle); Pentose phosphate pathway; Pentose and glucuronate interconversions; Fructose and mannose metabolism; Galactose metabolism; Ascorbate and aldarate metabolism; Fatty acid biosynthesis; Fatty acid degradation; Mycolic acid biosynthesis; Ubiquinone and other terpenoid-quinone biosynthesis; Oxidative phosphorylation; Arginine biosynthesis; Purine metabolism; Pyrimidine metabolism; Alanine, aspartate and glutamate metabolism; Glycine, serine and threonine metabolism; Monobactam biosynthesis; Cysteine and methionine metabolism; Valine, leucine and isoleucine degradation; Valine, leucine and isoleucine biosynthesis; Lysine biosynthesis; Lysine degradation; Arginine and proline metabolism; Carbapenem biosynthesis; Histidine metabolism; Tyrosine metabolism; Phenylalanine metabolism; Tryptophan metabolism; Phenylalanine, tyrosine and tryptophan biosynthesis; Novobiocin biosynthesis; beta-Alanine metabolism; Taurine and hypotaurine metabolism; Selenocompound metabolism; Cyanoamino acid metabolism; D-Amino acid metabolism; Glutathione metabolism; Starch and sucrose metabolism; Other glycan degradation; Amino sugar and nucleotide sugar metabolism; Streptomycin biosynthesis; Polyketide sugar unit biosynthesis; Acarbose and validamycin biosynthesis; O-Antigen nucleotide sugar biosynthesis; O-Antigen repeat unit biosynthesis; Exopolysaccharide biosynthesis; Peptidoglycan biosynthesis; Teichoic acid biosynthesis; Glycerolipid metabolism; Inositol phosphate metabolism; Glycerophospholipid metabolism; Sphingolipid metabolism; Pyruvate metabolism; Chloroalkane and chloroalkene degradation; Naphthalene degradation; Aminobenzoate degradation; Glyoxylate and dicarboxylate metabolism; Nitrotoluene degradation; Propanoate metabolism; Styrene degradation; Butanoate metabolism; C5-Branched dibasic acid metabolism; One carbon pool by folate; Methane metabolism; Carbon fixation by Calvin cycle; Other carbon fixation pathways; Thiamine metabolism; Riboflavin metabolism; Vitamin B6 metabolism; Nicotinate and nicotinamide metabolism; Pantothenate and CoA biosynthesis; Biotin metabolism; Lipoic acid metabolism; Folate biosynthesis; Porphyrin metabolism; Terpenoid backbone biosynthesis; Nitrogen metabolism; Sulfur metabolism; Degradation of flavonoids; Biosynthesis of various plant secondary metabolites
